superpathway of chorismate metabolism in Dorea sp. 5-2
Subsystem of 1235798.0 (lanl/friendlyNets), a genome-scale metabolic model of Dorea sp. 5-2. It holds 4 reactions and 1 gene.
The model file names no subsystems; reactions are grouped by the subsystem or pathway that their identifiers have in BiGG, VMH, KEGG or MetaCyc, so a group may be only a fragment of its pathway.

reaction | equation | compartment | EC | gene rule | PMID
rxn00299_c0: GTP 7,8-8,9-dihydrolase | H2O + GTP → Formate + H+ + 7,8-Dihydroneopterin 3'-triphosphate | cytosol | 3.5.4.16 | EOS81979.1 | -
rxn08333_c0: 1,4-dihydroxy-2-naphthoate octaprenyltransferase | 1-4-Dihydroxy-2-naphthoate + Farnesylfarnesylgeraniol → 2-Demethylmenaquinol 8 + CO2 + PPi | cytosol | 2.5.1.74 | - | -
rxn08130_c0: S-adenosylmethione:2-demthylmenaquinole methyltransferase (menaquinone 8) | S-Adenosyl-L-methionine + 2-Demethylmenaquinol 8 → S-Adenosyl-homocysteine + H+ + Menaquinol 8 | cytosol | 2.1.1.163 | - | -
rxn40674_c0: 5-demethylubiquinone-8 methyltransferase | S-Adenosyl-L-methionine + 2-Octaprenyl-3-methyl-5-hydroxy-6-methoxy-1,4-benzoquinone → S-Adenosyl-homocysteine + H+ + Ubiquinol-8 | cytosol | 2.1.1.64 | - | -